Ruminococcus_obeum (ChildrenGutMicrobialGEMs): Phenylalanine, tyrosine and tryptophan biosynthesis
Organism: Blautia obeum
17 reactions.

1. Phosphoenolpyruvate:D-erythrose-4-phosphate (rxn01332), EC 2.5.1.54
   H2O + Phosphoenolpyruvate + D-Erythrose4-phosphate => H+ + Phosphate + DAHP  (cyrosol)

2. 2-Dehydro-3-deoxy-D-arabino-heptonate 7-phosphate phosphate-lyase (rxn02212), EC 4.2.3.4
   DAHP => H+ + Phosphate + 5-Dehydroquinate  (cyrosol)

3. 3-Dehydroquinate hydro-lyase (rxn02213), EC 4.2.1.10
   5-Dehydroquinate => H2O + 3-Dehydroshikimate  (cyrosol)

4. Shikimate:NADP+ 5-oxidoreductase (rxn01740), EC 1.1.1.25
   NADP + Shikimate <=> H+ + NADPH + 3-Dehydroshikimate  (cyrosol)

5. L-Aspartate:2-oxoglutarate aminotransferase (rxn01270), EC 2.6.1.57
   Oxaloacetate + Pretyrosine <=> L-Aspartate + Prephenate  (cyrosol)

6. Prephenate hydro-lyase (decarboxylating) (rxn01000), EC 4.2.1.51
   H+ + Prephenate => CO2 + H2O + Phenylpyruvate  (cyrosol)

7. Prephenate:NADP+ oxidoreductase(decarboxylating) (rxn01269), EC 1.3.1.13
   NADP + Prephenate => CO2 + NADPH + p-hydroxyphenylpyruvate  (cyrosol)

8. Prephenate:NAD+ oxidoreductase(decarboxylating) (rxn01268), EC 1.3.1.12
   NAD + Prephenate => CO2 + NADH + p-hydroxyphenylpyruvate  (cyrosol)

9. 5-O-(1-Carboxyvinyl)-3-phosphoshikimate phosphate-lyase (rxn01255), EC 4.2.3.5
   5-O--1-Carboxyvinyl-3-phosphoshikimate => H+ + Phosphate + Chorismate  (cyrosol)

10. Chorismate pyruvate-lyase (amino-accepting) (rxn00726), EC 4.1.3.27
   NH3 + Chorismate <=> H+ + H2O + Pyruvate + Anthranilate  (cyrosol)

11. Chorismate pyruvate-lyase (amino-accepting) (rxn00727), EC 4.1.3.27
   L-Glutamine + Chorismate => H+ + L-Glutamate + Pyruvate + Anthranilate  (cyrosol)

12. ATP:shikimate 3-phosphotransferase (rxn01739), EC 2.7.1.71
   ATP + Shikimate <=> ADP + 3-phosphoshikimate  (cyrosol)

13. N-(5-Phospho-beta-D-ribosyl)anthranilate ketol-isomerase (rxn02508), EC 5.3.1.24
   N-5-phosphoribosyl-anthranilate <=> 1-(2-carboxyphenylamino)-1-deoxyribulose 5-phosphate  (cyrosol)

14. 1-(2-Carboxyphenylamino)-1-deoxy-D-ribulose-5-phosphate (rxn02507), EC 4.1.1.48
   H+ + 1-(2-carboxyphenylamino)-1-deoxyribulose 5-phosphate <=> CO2 + H2O + Indoleglycerol phosphate  (cyrosol)

15. (1S,2R)-1-C-(indol-3-yl)glycerol 3-phosphate (rxn01682), EC 4.1.2.8
   Indoleglycerol phosphate <=> Glyceraldehyde3-phosphate + indol  (cyrosol)

16. L-Serine hydro-lyase (adding indoleglycerol-phosphate) (rxn00474), EC 4.2.1.122
   L-Serine + indol => H2O + L-Tryptophan  (cyrosol)

17. N-(5-Phospho-D-ribosyl)anthranilate:pyrophosphate (rxn00791), EC 2.4.2.18
   PPi + N-5-phosphoribosyl-anthranilate => PRPP + Anthranilate  (cyrosol)
   Genes: unknown gene